One subsystem of Results_151012_ethanol_0.25_iMM904_NADcorrected_1127_FTHFLm_YPEtoh_g_m_n_c (tlawrence3/Tasmanian-Devil), a genome-scale metabolic model of Saccharomyces cerevisiae S288C: 13 reactions and 11 genes.
The model file names no subsystems; reactions are grouped by the subsystem or pathway that their identifiers have in BiGG, VMH, KEGG or MetaCyc, so a group may be only a fragment of its pathway.

reaction | equation | compartment | EC | gene rule | PMID
3 Methyl 2 oxobutanoate decarboxylase | 3 Methyl 2 oxobutanoate → 2_methylpropanal + CO2 | cytosol | 4.1.1.72 | PDC5 [YLR134W] or PDC1 [YLR044C] or (PDC6 [YGR087C] and PDC6 [YGR087C]) | -
Aldehyde dehydrogenase  isobutyl alcohol  NAD | 2_methylpropanal → isobutyl_alcohol | cytosol | 1.1.1.1 | ADH4 [YGL256W] or ADH5 [YBR145W] or SFA1 [YDL168W] or ADH1 [YOL086C] or ADH2 [YMR303C] | -
3 Methyl 2 oxopentanoate decarboxylase | S 3 Methyl 2 oxopentanoate → 2_methylbutyraldehyde + CO2 | cytosol | 4.1.1.72 | PDC1 [YLR044C] or THI3 [YDL080C] or PDC5 [YLR134W] or PDC6 [YGR087C] or ARO10 [YDR380W] | -
Aldehyde dehydrogenase  2 methylbutanol  NAD | 2_methylbutyraldehyde → 2 methyl 1 butanol | cytosol | 1.1.1.1, 1.1.1.2 | ADH5 [YBR145W] or ADH2 [YMR303C] or SFA1 [YDL168W] or ADH4 [YGL256W] or ADH1 [YOL086C] | -
4 Methyl 2 oxopentanoate decarboxylase | 4 Methyl 2 oxopentanoate → 3_Methylbutanal + CO2 | cytosol | 4.1.1.1 | THI3 [YDL080C] or ARO10 [YDR380W] | -
Aldehyde dehydrogenase  isoamyl alcohol  NAD | 3_Methylbutanal → Isoamyl_alcohol | cytosol | 1.1.1.1, 1.1.1.265 | SFA1 [YDL168W] or ADH4 [YGL256W] or ADH2 [YMR303C] or ADH1 [YOL086C] or ADH5 [YBR145W] | -
Aldehyde dehydrogenase  2 methylbutanol  NAD   mitochondrial | 2_methylbutyraldehyde → 2 methyl 1 butanol | mitochondrion | 1.1.1.1, 1.1.1.2 | ADH3 [YMR083W] | -
Aldehyde dehydrogenase  isobutyl alcohol  NAD   mitochondrial | 2_methylpropanal → isobutyl_alcohol | mitochondrion | 1.1.1.1 | ADH3 [YMR083W] | -
Aldehyde dehydrogenase  isoamyl alcohol  NAD   mitochondrial | 3_Methylbutanal → Isoamyl_alcohol | mitochondrion | 1.1.1.1, 1.1.1.265 | ADH3 [YMR083W] | -
Aldehyde dehydrogenase  2 phenylethanol  NAD | Phenylacetaldehyde → 2_phenylethanol | cytosol | 1.1.1.1, 1.1.1.90 | ADH4 [YGL256W] or ADH2 [YMR303C] or SFA1 [YDL168W] or ADH1 [YOL086C] or ADH5 [YBR145W] | -
Aldehyde dehydrogenase  2 phenylethanol  NAD   mitochondrial | Phenylacetaldehyde → 2_phenylethanol | mitochondrion | 1.1.1.1, 1.1.1.90 | ADH3 [YMR083W] | -
Aldehyde dehydrogenase  tryptophol  NAD | Indole 3 acetaldehyde → Indole 3 ethanol | cytosol | 1.1.1.190 | ADH4 [YGL256W] or SFA1 [YDL168W] or ADH2 [YMR303C] or ADH5 [YBR145W] or ADH1 [YOL086C] | -
Aldehyde dehydrogenase  tryptophol  NAD   mitochondrial | Indole 3 acetaldehyde → Indole 3 ethanol | mitochondrion | 1.1.1.190 | ADH3 [YMR083W] | -

Subsystem: Complex Alcohol Metabolism